One subsystem of Model Exported from COBRA Toolbox (hongzhonglu/yeast_GEM_multi_omics_analysis), a genome-scale metabolic model of Saccharomyces cerevisiae S288C: 14 reactions and 23 genes.

reaction | equation | compartment | EC | gene rule | PMID
hydrogen peroxide reductase (thioredoxin) | H+ + hydrogen peroxide + TRX1 → 2 H2O + TRX1 disulphide | cytoplasm | - | (TRX2 [YGR209C] and AHP1 [YLR109W]) or (TRX1 [YLR043C] and AHP1 [YLR109W]) | -
thioredoxin | H+ + hydrogen peroxide + TRX1 → 2 H2O + TRX1 disulphide | cytoplasm | - | (TRX2 [YGR209C] and DOT5 [YIL010W]) or (DOT5 [YIL010W] and TRX1 [YLR043C]) | -
thioredoxin reductase (NADPH) | NADPH + TRX1 disulphide → NADP(+) + TRX1 | cytoplasm | - | (TRR1 [YDR353W] and TRX2 [YGR209C]) or (TRR1 [YDR353W] and TRX1 [YLR043C]) or TRR1 [YDR353W] | -
Glutathione S-transferase 1 (EC 2.5.1.18) (GST-I) | RX + glutathione ⇌ HX + R-S-glutathione | cytoplasm | - | GTT1 [YIR038C] | -
L-cysteinylglycine dipeptidase | H2O + L-cysteinylglycine ⇌ L-cysteine + L-glycine | cytoplasm | - | DUG1 [YFR044C] | -
gamma-glutamylcysteine synthetase | ATP + L-cysteine + L-glutamate → ADP + H+ + L-gamma-glutamyl-L-cysteine + phosphate | cytoplasm | - | GSH1 [YJL101C] | -
Cys-Gly metallodipeptidase DUG1 (EC 3.4.13.-) (Deficient in utilization of glutathione protein 1) (GSH degradosomal complex subunit DUG1) | H2O + R-S-Cysteinylglycine ⇌ L-glycine + S-Substituted L-cysteine | cytoplasm | - | DUG1 [YFR044C] | -
S-adenosylmethioninamine:cadaverine 3-aminopropyltransferase | S-adenosylmethioninamine + cadaverine → 5'-S-methyl-5'-thioadenosine + H+ + aminopropylcadaverine | cytoplasm | - | SPE3 [YPR069C] or SPE4 [YLR146C] | -
glutathione oxidoreductase | glutathione disulfide + H+ + NADPH → 2 glutathione + NADP(+) | cytoplasm | - | (GRX1 [YCL035C] and GLR1 [YPL091W]) or (GRX3 [YDR098C] and GLR1 [YPL091W]) or (GRX2 [YDR513W] and GLR1 [YPL091W]) or (GRX4 [YER174C] and GLR1 [YPL091W]) | -
glutathione peridoxase | 2 glutathione + hydrogen peroxide → glutathione disulfide + 2 H2O | cytoplasm | - | URE2 [YNL229C] or GPX2 [YBR244W] or GRX1 [YCL035C] or GRX2 [YDR513W] or HYR1 [YIR037W] or GPX1 [YKL026C] | -
glutathione oxidoreductase | glutathione disulfide + H+ + NADPH → 2 glutathione + NADP(+) | cytoplasm | - | GRX5 [YPL059W] and GLR1 [YPL091W] | -
glutathione peroxidase, mitochondria | 2 glutathione + hydrogen peroxide → glutathione disulfide + 2 H2O | cytoplasm | - | GRX5 [YPL059W] | -
hydrogen peroxide reductase (thioredoxin) | H+ + hydrogen peroxide + TRX1 → 2 H2O + TRX1 disulphide | cytoplasm | - | PRX1 [YBL064C] and TRX3 [YCR083W] | -
thioredoxin reductase (NADPH) | NADPH + TRX1 disulphide → NADP(+) + TRX1 | cytoplasm | - | (TRX3 [YCR083W] and TRR2 [YHR106W]) or (TRX3 [YCR083W] and GLR1 [YPL091W]) | -

Subsystem: Glutathione metabolism